Bacterial secretion system - Mycobacterium sp. djl-10
KEGG pathway myj03070
Organism: Mycobacterium sp. djl-10 (Prokaryotes > Bacteria > Actinomycetota > Mycobacterium)
Genes are placed on KEGG's reference pathway by orthology. The organism may not use every step.
Only part of this genome's gene assignments is listed here.
Class: Environmental Information Processing > Membrane transport

Genes
BCA37_07225: preprotein translocase subunit SecE [K03073]
